A KEGG organism pathway
Organism: Corynebacterium freiburgense (Prokaryotes > Bacteria > Actinomycetota > Corynebacterium) (part 5 of 6)
Projected from a reference pathway through KEGG orthologs, so not all of it need apply to this organism.

Further reactions:
- CTP <=> dCTP. CTP + Formate <=> dCTP + CO2 + H2O (R11636, EC 1.1.98.6). Catalysed by ribonucleoside-triphosphate reductase (formate): nrdD.
- L-Serine <=> 5,10-Methylenetetrahydromethanopterin. L-Serine + 5,6,7,8-Tetrahydromethanopterin <=> 5,10-Methylenetetrahydromethanopterin + Glycine + H2O (R09099, EC 2.1.2.1). Catalysed by glycine hydroxymethyltransferase: glyA1.
- Uroporphyrinogen I <=> Coproporphyrinogen I. Uroporphyrinogen I <=> Coproporphyrinogen I + 4 CO2 (R04972, EC 4.1.1.37). Catalysed by uroporphyrinogen decarboxylase: hemE.
- Protoporphyrin <=> Magnesium protoporphyrin. ATP + Protoporphyrin + Magnesium cation + H2O <=> ADP + Orthophosphate + Magnesium protoporphyrin + 2 H+ (R03877, EC 6.6.1.1). Catalysed by magnesium chelatase subunit I: bchI (CFREI_08555).
- Heme <=> Heme O. Heme + H2O + trans,trans-Farnesyl diphosphate <=> Heme O + Diphosphate (R07411, EC 2.5.1.141). Catalysed by heme o synthase: ctaB (CFREI_07130).
- Heme O <=> Heme A. Heme O + H2O + 2 Acceptor <=> Heme A + 2 Reduced acceptor (R07412, EC 1.17.99.9). Catalysed by heme a synthase: ctaA2 (CFREI_07120).
- Heme <=> Biliverdin. Heme + 6 Reduced ferredoxin + 3 Oxygen + 6 H+ <=> Biliverdin + Fe2+ + CO + 6 Oxidized ferredoxin + 3 H2O (R11579, EC 1.14.15.20). Catalysed by heme oxygenase (biliverdin-producing, ferredoxin): hmuO (CFREI_09740).
- Hydroxyproline <=> L-1-Pyrroline-3-hydroxy-5-carboxylate. Hydroxyproline + NAD+ <=> L-1-Pyrroline-3-hydroxy-5-carboxylate + NADH + H+ (R03291, EC 1.5.1.2). Catalysed by pyrroline-5-carboxylate reductase: proC.
- Hydroxyproline <=> L-1-Pyrroline-3-hydroxy-5-carboxylate. Hydroxyproline + NADP+ <=> L-1-Pyrroline-3-hydroxy-5-carboxylate + NADPH + H+ (R03293, EC 1.5.1.2). Catalysed by pyrroline-5-carboxylate reductase: proC.
- L-Proline <=> D-Proline (R01255, EC 5.1.1.4). Catalysed by proline racemase: CFREI_06675.
- alpha-D-Ribose 1-phosphate <=> D-Ribose 5-phosphate (R01057, EC 5.4.2.2). Catalysed by phosphoglucomutase: pgm.
- UMP <=> UTP. UTP + H2O <=> UMP + Diphosphate (R00662, EC 3.6.1.-). Catalysed by nucleoside triphosphate pyrophosphatase: yceF.
- UMP <=> Uracil. UMP + Diphosphate <=> Uracil + 5-Phospho-alpha-D-ribose 1-diphosphate (R00966, EC 2.4.2.9). Catalysed by uracil phosphoribosyltransferase: upp (CFREI_02590); pyrimidine operon attenuation protein / uracil phosphoribosyltransferase: pyrR (CFREI_07500).
- Thiamin diphosphate <=> Thiamin monophosphate. Thiamin diphosphate + H2O <=> Thiamin monophosphate + Orthophosphate (R00615, EC 3.6.1.-). Catalysed by ribosome biogenesis GTPase / thiamine phosphate phosphatase: rsgA.
- Thiamin diphosphate <=> Thiamin triphosphate. Thiamin diphosphate + ADP <=> Thiamin triphosphate + AMP (R11319, EC 2.7.4.3). Catalysed by adenylate kinase: adk.
- Inositol 1-phosphate <=> myo-Inositol. Inositol 1-phosphate + H2O <=> myo-Inositol + Orthophosphate (R01185, EC 3.1.3.25). Catalysed by myo-inositol-1(or 4)-monophosphatase: suhB2, impA.
- 1-Phosphatidyl-D-myo-inositol <=> Phosphatidyl-myo-inositol monomannoside. GDP-D-mannose + 1-Phosphatidyl-D-myo-inositol <=> GDP + Phosphatidyl-myo-inositol monomannoside (R12038, EC 2.4.1.345). Catalysed by phosphatidyl-myo-inositol alpha-mannosyltransferase: pimA (CFREI_07745).
- Triacylated phosphatidyl-myo-inositol monomannoside <=> Triacylated phosphatidyl-myo-inositol dimannoside. GDP-D-mannose + Triacylated phosphatidyl-myo-inositol monomannoside <=> GDP + Triacylated phosphatidyl-myo-inositol dimannoside (R12041, EC 2.4.1.346). Catalysed by phosphatidyl-myo-inositol dimannoside synthase: pimB3 (CFREI_09530).
- Phosphatidyl-myo-inositol monomannoside <=> Phosphatidyl-myo-inositol dimannoside. GDP-D-mannose + Phosphatidyl-myo-inositol monomannoside <=> GDP + Phosphatidyl-myo-inositol dimannoside (R12040, EC 2.4.1.346). Catalysed by phosphatidyl-myo-inositol dimannoside synthase: pimB3.
- 2-Polyprenyl-6-methoxy-1,4-benzoquinone <=> 2-Polyprenyl-3-methyl-6-methoxy-1,4-benzoquinone. 2-Polyprenyl-6-methoxy-1,4-benzoquinone + S-Adenosyl-L-methionine <=> 2-Polyprenyl-3-methyl-6-methoxy-1,4-benzoquinone + S-Adenosyl-L-homocysteine (R08774). Catalysed by demethylmenaquinone methyltransferase / 2-methoxy-6-polyprenyl-1,4-benzoquinol methylase: ubiE1.
- meso-2,6-Diaminoheptanedioate <=> UDP-N-acetylmuramoyl-L-alanyl-gamma-D-glutamyl-meso-2,6-diaminopimelate. ATP + UDP-N-acetylmuramoyl-L-alanyl-D-glutamate + meso-2,6-Diaminoheptanedioate <=> ADP + Orthophosphate + UDP-N-acetylmuramoyl-L-alanyl-gamma-D-glutamyl-meso-2,6-diaminopimelate (R02788, EC 6.3.2.13). Catalysed by UDP-N-acetylmuramoyl-L-alanyl-D-glutamate--2,6-diaminopimelate ligase: murE (CFREI_09420).
- UDP-N-acetylmuramoyl-L-alanyl-gamma-D-glutamyl-meso-2,6-diaminopimelate <=> UDP-N-acetylmuramoyl-L-alanyl-D-glutamyl-6-carboxy-L-lysyl-D-alanyl-D-alanine. ATP + UDP-N-acetylmuramoyl-L-alanyl-gamma-D-glutamyl-meso-2,6-diaminopimelate + D-Alanyl-D-alanine <=> ADP + Orthophosphate + UDP-N-acetylmuramoyl-L-alanyl-D-glutamyl-6-carboxy-L-lysyl-D-alanyl-D-alanine (R04617, EC 6.3.2.10). Catalysed by UDP-N-acetylmuramoyl-tripeptide--D-alanyl-D-alanine ligase: murF (CFREI_09415).
- UDP-N-acetylmuramoyl-L-alanyl-D-glutamyl-6-carboxy-L-lysyl-D-alanyl-D-alanine <=> Undecaprenyl-diphospho-N-acetylmuramoyl-L-alanyl-D-glutamyl-meso-2,6-diaminopimeloyl-D-alanyl-D-alanine. UDP-N-acetylmuramoyl-L-alanyl-D-glutamyl-6-carboxy-L-lysyl-D-alanyl-D-alanine + di-trans,poly-cis-Undecaprenyl phosphate <=> UMP + Undecaprenyl-diphospho-N-acetylmuramoyl-L-alanyl-D-glutamyl-meso-2,6-diaminopimeloyl-D-alanyl-D-alanine (R05630, EC 2.7.8.13). Catalysed by phospho-N-acetylmuramoyl-pentapeptide-transferase: mraY (CFREI_09410).
- Undecaprenyl-diphospho-N-acetylmuramoyl-L-alanyl-D-glutamyl-meso-2,6-diaminopimeloyl-D-alanyl-D-alanine <=> Undecaprenyl-diphospho-N-acetylmuramoyl-(N-acetylglucosamine)-L-alanyl-D-glutamyl-meso-2,6-diaminopimeloyl-D-alanyl-D-alanine. Undecaprenyl-diphospho-N-acetylmuramoyl-L-alanyl-D-glutamyl-meso-2,6-diaminopimeloyl-D-alanyl-D-alanine + UDP-N-acetyl-alpha-D-glucosamine <=> Undecaprenyl-diphospho-N-acetylmuramoyl-(N-acetylglucosamine)-L-alanyl-D-glutamyl-meso-2,6-diaminopimeloyl-D-alanyl-D-alanine + UDP (R05032, EC 2.4.1.227). Catalysed by UDP-N-acetylglucosamine--N-acetylmuramyl-(pentapeptide) pyrophosphoryl-undecaprenol N-acetylglucosamine transferase: murG2 (CFREI_09395).
- Sucrose <=> D-Glucose + D-Fructose. Sucrose + H2O <=> D-Fructose + D-Glucose (R00801, EC 3.2.1.26). Catalysed by beta-fructofuranosidase: scrB1 (CFREI_04905), scrB2 (CFREI_04920).
- UDP-glucose <=> alpha,alpha'-Trehalose 6-phosphate. UDP-glucose + alpha-D-Glucose 6-phosphate <=> UDP + alpha,alpha'-Trehalose 6-phosphate (R02737, EC 2.4.1.15). Catalysed by trehalose 6-phosphate synthase: otsA (CFREI_11920).
- alpha,alpha'-Trehalose 6-phosphate <=> alpha,alpha-Trehalose. alpha,alpha'-Trehalose 6-phosphate + H2O <=> alpha,alpha-Trehalose + Orthophosphate (R02778, EC 3.1.3.12). Catalysed by trehalose 6-phosphate phosphatase: otsB (CFREI_11930).
- O-Succinyl-L-homoserine <=> 2-Oxobutanoate. O-Succinyl-L-homoserine + H2O <=> 2-Oxobutanoate + Succinate + Ammonia (R00999, EC 2.5.1.48). Catalysed by cystathionine gamma-synthase: metB.
- O-Succinyl-L-homoserine <=> L-Homocysteine. O-Succinyl-L-homoserine + Hydrogen sulfide <=> L-Homocysteine + Succinate (R01288, EC 2.5.1.48). Catalysed by cystathionine gamma-synthase: metB.
- 3-Hydroxyanthranilate <=> Cinnavalininate. 2 3-Hydroxyanthranilate + 4 Oxygen <=> Cinnavalininate + 2 Superoxide + 2 Hydrogen peroxide + 2 H+ (R02670, EC 1.11.1.6). Catalysed by catalase: katA (CFREI_00695).
- Nicotinate D-ribonucleotide <=> Nicotinate. Nicotinate D-ribonucleotide + Diphosphate + ADP + Orthophosphate <=> Nicotinate + 5-Phospho-alpha-D-ribose 1-diphosphate + ATP + H2O + H+ (R01724, EC 6.3.4.21). Catalysed by nicotinate phosphoribosyltransferase: pncB1 (CFREI_11235).
- Nicotinate <=> Nicotinamide. Nicotinamide + H2O <=> Nicotinate + Ammonia (R01268, EC 3.5.1.19). Catalysed by nicotinamidase/pyrazinamidase: CFREI_11075.
- Nicotinate D-ribonucleotide <=> Deamino-NAD+. Deamino-NAD+ + H2O <=> AMP + Nicotinate D-ribonucleotide (R03004, EC 3.6.1.22). Catalysed by NAD+ diphosphatase: nudC (CFREI_03220).
- Nicotinate D-ribonucleoside <=> Nicotinate. Nicotinate D-ribonucleoside + Orthophosphate <=> Nicotinate + alpha-D-Ribose 1-phosphate + H+ (R02295, EC 2.4.2.1). Catalysed by purine-nucleoside phosphorylase: deoD.
- NAD+ <=> NADP+. ATP + NAD+ <=> ADP + NADP+ (R00104, EC 2.7.1.23). Catalysed by NAD+ kinase: ppnK (CFREI_06275).
- NAD+ <=> Nicotinamide. NAD+ + Histone N6-acetyl-L-lysine + H2O <=> Nicotinamide + Histone-L-lysine + O-Acetyl-ADP-ribose + H+ (R10633, EC 2.3.1.286). Catalysed by NAD-dependent protein deacetylase/lipoamidase: cobB2 (CFREI_11520).
- NAD+ <=> Nicotinamide. NAD+ + Protein N6-acetyl-L-lysine + H2O <=> Nicotinamide + Protein lysine + O-Acetyl-ADP-ribose + H+ (R10634, EC 2.3.1.286). Catalysed by NAD-dependent protein deacetylase/lipoamidase: cobB2.
- dGDP <=> dGTP. dGTP + Pyruvate <=> dGDP + Phosphoenolpyruvate (R01858, EC 2.7.1.40). Catalysed by pyruvate kinase: pyk, pykF.
- dGDP <=> dGMP. ATP + dGMP <=> ADP + dGDP (R02090, EC 2.7.4.8). Catalysed by guanylate kinase: gmk.
- dCDP <=> dCMP. ATP + dCMP <=> ADP + dCDP (R01665, EC 2.7.4.25). Catalysed by CMP/dCMP kinase: cmk.
- L-Alanine <=> Pyruvate. L-Alanine + NAD+ + H2O <=> Pyruvate + Ammonia + NADH + H+ (R00396, EC 1.4.1.1). Catalysed by alanine dehydrogenase: ald2 (CFREI_07055).
- L-Alanine <=> D-Alanine (R00401, EC 5.1.1.1). Catalysed by alanine racemase: alr (CFREI_02150).
- Indole <=> L-Tryptophan. L-Serine + Indole <=> L-Tryptophan + H2O (R00674, EC 4.2.1.20). Catalysed by tryptophan synthase alpha chain: trpA; tryptophan synthase beta chain: trpB1, trpB2.
- D-Gluconic acid <=> 6-Phospho-D-gluconate. ATP + D-Gluconic acid <=> ADP + 6-Phospho-D-gluconate (R01737, EC 2.7.1.12). Catalysed by gluconokinase: gntK (CFREI_01655).
- O-Phospho-L-serine <=> L-Cysteine. O-Phospho-L-serine + Hydrogen sulfide <=> L-Cysteine + Orthophosphate (R07274, EC 2.5.1.47). Catalysed by cysteine synthase: cysK1.
- Thymine <=> Thymidine. Thymidine + Orthophosphate <=> Thymine + 2-Deoxy-D-ribose 1-phosphate (R01570, EC 2.4.2.4). Catalysed by thymidine phosphorylase: pdp (CFREI_10330).
- dTTP <=> dTMP. dTTP + H2O <=> dTMP + Diphosphate (R11323, EC 3.6.1.-). Catalysed by nucleoside triphosphate pyrophosphatase: yceF.
- 7,8-Diaminononanoate <=> 8-Amino-7-(carboxyamino)nonanoate. 7,8-Diaminononanoate + CO2 <=> 8-Amino-7-(carboxyamino)nonanoate (R12933, EC 6.3.3.3). Catalysed by dethiobiotin synthetase: bioD.
- Biotin <=> Biotinyl-5'-AMP. ATP + Biotin <=> Diphosphate + Biotinyl-5'-AMP (R01074, EC 6.3.4.15). Catalysed by BirA family transcriptional regulator, biotin operon repressor / biotin---[acetyl-CoA-carboxylase] ligase: birA (CFREI_02740).
- Biotinyl-5'-AMP <=> Holo-[carboxylase]. Biotinyl-5'-AMP + Apo-[carboxylase] <=> AMP + Holo-[carboxylase] (R05145, EC 6.3.4.15). Catalysed by BirA family transcriptional regulator, biotin operon repressor / biotin---[acetyl-CoA-carboxylase] ligase: birA.
- HCO3- <=> CO2. HCO3- + H+ <=> CO2 + H2O (R10092, EC 4.2.1.1). Catalysed by carbonic anhydrase: cynT (CFREI_12010).
- ADP-glucose <=> alpha-Maltose 1-phosphate. ADP-glucose + D-Glucose 1-phosphate <=> ADP + alpha-Maltose 1-phosphate (R11530, EC 2.4.1.342). Catalysed by alpha-maltose-1-phosphate synthase: glgA (CFREI_04945).
- alpha-Maltose 1-phosphate <=> Amylose. alpha-Maltose 1-phosphate + Amylose(n) <=> Orthophosphate + Amylose(n+2) (R09994, EC 2.4.99.16). Catalysed by starch synthase (maltosyl-transferring): glgE (CFREI_05465).
- Starch <=> Dextrin. Starch <=> Dextrin + Maltose (R02112, EC 3.2.1.1). Catalysed by maltose alpha-D-glucosyltransferase / alpha-amylase: treS (CFREI_10225).
- Maltodextrin <=> Maltose. Maltodextrin + H2O <=> Maltose (R11262, EC 3.2.1.1). Catalysed by maltose alpha-D-glucosyltransferase / alpha-amylase: treS.
- Maltose <=> alpha,alpha-Trehalose (R01557, EC 5.4.99.16). Catalysed by maltose alpha-D-glucosyltransferase / alpha-amylase: treS.
- Maltose <=> D-Glucose. Amylose + n D-Glucose <=> n Maltose (R05196, EC 2.4.1.25). Catalysed by 4-alpha-glucanotransferase: malQ.
- Tetrahydrobiopterin <=> 7,8-Dihydrobiopterin. Tetrahydrobiopterin + NADP+ <=> 7,8-Dihydrobiopterin + NADPH + H+ (R11765, EC 1.5.1.3). Catalysed by dihydrofolate reductase: folA.
- Reduced FMN <=> FMN. Reduced FMN + NADP+ <=> FMN + NADPH + H+ (R05706, EC 1.5.1.38). Catalysed by FMN reductase: ssuE.
- Reduced FMN <=> Dimethylbenzimidazole. Reduced FMN + Oxygen <=> Dimethylbenzimidazole + D-Erythrose 4-phosphate + H2O (R09083, EC 1.13.11.79). Catalysed by 5,6-dimethylbenzimidazole synthase: bluB (CFREI_11750).
- 5-Oxoproline <=> L-Glutamate. ATP + 5-Oxoproline + 2 H2O <=> ADP + Orthophosphate + L-Glutamate (R00251, EC 3.5.2.9). Catalysed by 5-oxoprolinase (ATP-hydrolysing) subunit A: CFREI_04510.
- Propanoate <=> Propanoyl-CoA. ATP + Propanoate + CoA <=> AMP + Diphosphate + Propanoyl-CoA (R00925, EC 6.2.1.1). Catalysed by acetyl-CoA synthetase: acsA.
- Propanoate <=> Propanoyl phosphate. ATP + Propanoate <=> ADP + Propanoyl phosphate (R01353, EC 2.7.2.1). Catalysed by acetate kinase: ackA.
- D-Tagatose 6-phosphate <=> D-Tagatose 1,6-bisphosphate. D-Tagatose 6-phosphate + ATP <=> D-Tagatose 1,6-bisphosphate + ADP (R03236, EC 2.7.1.11). Catalysed by ATP-dependent phosphofructokinase / diphosphate-dependent phosphofructokinase: pfkA.
- myo-Inositol 4-phosphate <=> myo-Inositol. myo-Inositol 4-phosphate + H2O <=> myo-Inositol + Orthophosphate (R01186, EC 3.1.3.25). Catalysed by myo-inositol-1(or 4)-monophosphatase: suhB2, impA.
- Putrescine <=> 4-Aminobutyraldehyde. Putrescine + Oxygen + H2O <=> 4-Aminobutyraldehyde + Ammonia + Hydrogen peroxide (R01151, EC 1.4.3.10). Catalysed by putrescine oxidase: puo (CFREI_10605).
- 3,4-Dihydroxymandelaldehyde <=> 3,4-Dihydroxyphenylethyleneglycol. 3,4-Dihydroxyphenylethyleneglycol + NAD+ <=> 3,4-Dihydroxymandelaldehyde + NADH + H+ (R04880, EC 1.1.1.1). Catalysed by alcohol dehydrogenase, propanol-preferring: adh.
- L-Glutamate 5-semialdehyde <=> L-Glutamate. L-Glutamate 5-semialdehyde + NAD+ + H2O <=> L-Glutamate + NADH + H+ (R00245, EC 1.2.1.88). Catalysed by RHH-type transcriptional regulator, proline utilization regulon repressor / proline dehydrogenase / delta 1-pyrroline-5-carboxylate dehydrogenase: rocA.
- 3'-Phosphoadenylyl sulfate <=> Adenylyl sulfate. 3'-Phosphoadenylyl sulfate + H2O <=> Adenylyl sulfate + Orthophosphate (R00508, EC 3.1.3.7). Catalysed by 3'(2'), 5'-bisphosphate nucleotidase: cysQ (CFREI_03770); bifunctional oligoribonuclease and PAP phosphatase NrnA: nrnA (CFREI_08385).
- UDP-L-arabinose <=> UDP-L-arabinofuranose (R09009, EC 5.4.99.9). Catalysed by UDP-galactopyranose mutase: glf.
- Lactose <=> alpha-D-Glucose + D-Galactose. Lactose + H2O <=> alpha-D-Glucose + D-Galactose (R01678, EC 3.2.1.23). Catalysed by beta-galactosidase: ebgA1 (CFREI_04625), ebgA2 (CFREI_05525).
- Raffinose <=> Melibiose. Raffinose + H2O <=> Melibiose + D-Fructose (R02410, EC 3.2.1.26). Catalysed by beta-fructofuranosidase: scrB1, scrB2.
- Stachyose <=> D-Gal alpha 1->6D-Gal alpha 1->6D-Glucose. Stachyose + H2O <=> D-Gal alpha 1->6D-Gal alpha 1->6D-Glucose + D-Fructose (R03635, EC 3.2.1.26). Catalysed by beta-fructofuranosidase: scrB1, scrB2.
- sn-Glycerol 3-phosphate <=> Glycerol. sn-Glycerol 3-phosphate + H2O <=> Glycerol + Orthophosphate (R00841, EC 3.1.3.21). Catalysed by glycerol-1-phosphatase: yutF (CFREI_06260).
- sn-Glycerol 3-phosphate <=> Glycerone phosphate. sn-Glycerol 3-phosphate + NAD+ <=> Glycerone phosphate + NADH + H+ (R00842, EC 1.1.1.94). Catalysed by glycerol-3-phosphate dehydrogenase (NAD(P)+): gpsA (CFREI_05910).
- sn-Glycerol 3-phosphate <=> Glycerone phosphate. sn-Glycerol 3-phosphate + NADP+ <=> Glycerone phosphate + NADPH + H+ (R00844, EC 1.1.1.94). Catalysed by glycerol-3-phosphate dehydrogenase (NAD(P)+): gpsA.
- sn-Glycerol 3-phosphate <=> Glycerol. ATP + Glycerol <=> ADP + sn-Glycerol 3-phosphate (R00847, EC 2.7.1.30). Catalysed by glycerol kinase: glpK (CFREI_12920).
- sn-Glycerol 3-phosphate <=> Glycerone phosphate. sn-Glycerol 3-phosphate + FAD <=> Glycerone phosphate + FADH2 (R00848, EC 1.1.5.3). Catalysed by glycerol-3-phosphate dehydrogenase: glpD1 (CFREI_12085), glpD2 (CFREI_12930).
- Acylglycerone phosphate <=> O-Alkylglycerone phosphate. Acylglycerone phosphate + Long-chain alcohol <=> O-Alkylglycerone phosphate + Long-chain acid anion (R04311, EC 2.5.1.26). Catalysed by alkyldihydroxyacetonephosphate synthase: CFREI_12090.
- 1,2-Diacyl-sn-glycerol <=> Phosphatidate. ATP + 1,2-Diacyl-sn-glycerol <=> ADP + Phosphatidate (R02240, EC 2.7.1.107). Catalysed by diacylglycerol kinase (ATP): dagK2 (CFREI_12095).
- N-Acetyl-D-glucosamine 6-phosphate <=> D-Glucosamine 6-phosphate. N-Acetyl-D-glucosamine 6-phosphate + H2O <=> D-Glucosamine 6-phosphate + Acetate (R02059, EC 3.5.1.25). Catalysed by N-acetylglucosamine-6-phosphate deacetylase: nagA (CFREI_08450).
- N-Acetyl-D-glucosamine 6-phosphate <=> N-Acetyl-D-mannosamine 6-phosphate (R02087, EC 5.1.3.9). Catalysed by N-acylglucosamine-6-phosphate 2-epimerase: nanE (CFREI_08455).
- CDP-diacylglycerol <=> Phosphatidylglycerophosphate. CDP-diacylglycerol + sn-Glycerol 3-phosphate <=> CMP + Phosphatidylglycerophosphate (R01801, EC 2.7.8.5). Catalysed by CDP-diacylglycerol---glycerol-3-phosphate 3-phosphatidyltransferase: pgsA2 (CFREI_08210).
- Cardiolipin <=> Phosphatidylglycerol. 2 Phosphatidylglycerol <=> Cardiolipin + Glycerol (R07390, EC 2.7.8.-). Catalysed by cardiolipin synthase A/B: cls (CFREI_12360).
- D-Glucose 6-phosphate <=> D-Glucose. ATP + D-Glucose <=> ADP + D-Glucose 6-phosphate (R00299, EC 2.7.1.2). Catalysed by glucokinase: bglK, glkA.
- D-Glucose 6-phosphate <=> D-Fructose 6-phosphate (R00771, EC 5.3.1.9). Catalysed by glucose-6-phosphate isomerase: pgi.
- Lactosylceramide <=> Glucosylceramide. Lactosylceramide + H2O <=> Glucosylceramide + D-Galactose (R03355, EC 3.2.1.23). Catalysed by beta-galactosidase: ebgA1, ebgA2.
- Cys-Gly <=> Glycine + L-Cysteine. Cys-Gly + H2O <=> L-Cysteine + Glycine (R00899, EC 3.4.11.1, 3.4.11.2). Catalysed by leucyl aminopeptidase: pepA (CFREI_09615); aminopeptidase N: pepN2 (CFREI_10780).
- R-S-Cysteinylglycine <=> S-Substituted L-cysteine. R-S-Cysteinylglycine + H2O <=> S-Substituted L-cysteine + Glycine (R04951, EC 3.4.11.1, 3.4.11.2). Catalysed by leucyl aminopeptidase: pepA; aminopeptidase N: pepN2.
- Glutathione disulfide <=> Glutathione. Hydrogen peroxide + 2 Glutathione <=> Glutathione disulfide + 2 H2O (R00274, EC 1.11.1.9). Catalysed by glutathione peroxidase: gpx1 (CFREI_11745).
- Nitroalkane <=> Nitrite. Ethylnitronate + Oxygen + Reduced FMN <=> Acetaldehyde + Nitrite + FMN + H2O (R00025, EC 1.13.12.16). Catalysed by nitronate monooxygenase: CFREI_04285.
- L-Asparagine <=> L-Aspartate. L-Asparagine + H2O <=> L-Aspartate + Ammonia (R00485, EC 3.5.1.1). Catalysed by L-asparaginase: ansA (CFREI_09280).
- L-Asparagine <=> L-Aspartate. ATP + L-Aspartate + L-Glutamine + H2O <=> AMP + Diphosphate + L-Asparagine + L-Glutamate (R00578, EC 6.3.5.4). Catalysed by asparagine synthase (glutamine-hydrolysing): asnB (CFREI_09575).
- ITP <=> IMP. ITP + H2O <=> IMP + Diphosphate (R00720, EC 3.6.1.66). Catalysed by XTP/dITP diphosphohydrolase: CFREI_11160.
- ITP <=> IDP. ATP + IDP <=> ADP + ITP (R00722, EC 2.7.4.6). Catalysed by nucleoside-diphosphate kinase: ndk.
- Ethanol <=> Acetaldehyde. Ethanol + NADP+ <=> Acetaldehyde + NADPH + H+ (R00746, EC 1.1.1.2). Catalysed by alcohol dehydrogenase (NADP+): adhA (CFREI_05565).
- Ethanol <=> Acetaldehyde. Ethanol + NAD+ <=> Acetaldehyde + NADH + H+ (R00754, EC 1.1.1.1). Catalysed by alcohol dehydrogenase, propanol-preferring: adh.
- Dolichyl phosphate D-mannose <=> GDP-mannose + Dolichyl phosphate. GDP-mannose + Dolichyl phosphate <=> GDP + Dolichyl phosphate D-mannose (R01009, EC 2.4.1.83). Catalysed by dolichol-phosphate mannosyltransferase: CFREI_06565.
- D-Ribose <=> D-Ribose 5-phosphate. ATP + D-Ribose <=> ADP + D-Ribose 5-phosphate (R01051, EC 2.7.1.15). Catalysed by ribokinase: rbsK (CFREI_09205).
- Butanal <=> Butanoyl-CoA. Butanal + CoA + NAD+ <=> Butanoyl-CoA + NADH + H+ (R01172, EC 1.2.1.10). Catalysed by acetaldehyde dehydrogenase: mhpF.
- O-Acetyl-L-homoserine <=> L-Homocysteine. O-Acetyl-L-homoserine + Hydrogen sulfide <=> L-Homocysteine + Acetate (R01287, EC 2.5.1.49). Catalysed by O-acetylhomoserine (thiol)-lyase: metZ.
- Cob(I)alamin <=> Cobamide coenzyme. ATP + Cob(I)alamin <=> Triphosphate + Cobamide coenzyme (R01492, EC 2.5.1.17). Catalysed by cob(I)alamin adenosyltransferase: CFREI_11425; cob(I)alamin adenosyltransferase: cobO.
- (R)-S-Lactoylglutathione <=> (R)-Lactate. (R)-S-Lactoylglutathione + H2O <=> Glutathione + (R)-Lactate (R01736, EC 3.1.2.6). Catalysed by hydroxyacylglutathione hydrolase: CFREI_07635.
- O-Acetyl-L-homoserine <=> L-Homoserine. Acetyl-CoA + L-Homoserine <=> CoA + O-Acetyl-L-homoserine (R01776, EC 2.3.1.31). Catalysed by homoserine O-acetyltransferase/O-succinyltransferase: metX.
- O-Acetyl-L-homoserine <=> L-Homocysteine. O-Acetyl-L-homoserine + Thiosulfate + Thioredoxin + H+ <=> L-Homocysteine + Sulfite + Thioredoxin disulfide + Acetate (R02026). Catalysed by cystathionine gamma-synthase: metB; O-acetylhomoserine (thiol)-lyase: metZ.
- (S)-Lactaldehyde <=> (S)-Lactate. (S)-Lactaldehyde + NAD+ + H2O <=> (S)-Lactate + NADH + H+ (R01446, EC 1.2.1.22). Catalysed by lactaldehyde dehydrogenase / glycolaldehyde dehydrogenase: aldA.
- Nicotinamide-beta-riboside <=> Nicotinamide. Nicotinamide-beta-riboside + Orthophosphate <=> Nicotinamide + alpha-D-Ribose 1-phosphate (R02294, EC 2.4.2.1). Catalysed by purine-nucleoside phosphorylase: deoD.
- Nicotinamide D-ribonucleotide <=> NAD+. NAD+ + H2O <=> AMP + Nicotinamide D-ribonucleotide (R00103, EC 3.6.1.22). Catalysed by NAD+ diphosphatase: nudC.
- Nicotinamide D-ribonucleotide <=> NAD+. ATP + Nicotinamide D-ribonucleotide <=> Diphosphate + NAD+ (R00137, EC 2.7.7.1, 2.7.7.18). Catalysed by nicotinate-nucleotide adenylyltransferase: nadD; HTH-type transcriptional regulator, transcriptional repressor of NAD biosynthesis genes: nadR.
- Nicotinamide D-ribonucleotide <=> Nicotinate D-ribonucleotide. Nicotinamide D-ribonucleotide + H2O <=> Nicotinate D-ribonucleotide + Ammonia (R02322, EC 3.5.1.42). Catalysed by nicotinamide-nucleotide amidase: cinA (CFREI_08205).
- Nicotinamide-beta-riboside <=> Nicotinamide D-ribonucleotide. ATP + Nicotinamide-beta-riboside <=> ADP + Nicotinamide D-ribonucleotide (R02324, EC 2.7.1.22). Catalysed by HTH-type transcriptional regulator, transcriptional repressor of NAD biosynthesis genes: nadR.
- Deoxycytidine <=> Deoxyuridine. Deoxycytidine + H2O <=> Deoxyuridine + Ammonia (R02485, EC 3.5.4.5). Catalysed by cytidine deaminase: cdd.
- Deoxyuridine <=> Uracil. Deoxyuridine + Orthophosphate <=> Uracil + 2-Deoxy-D-ribose 1-phosphate (R02484, EC 2.4.2.4, 2.4.2.1). Catalysed by thymidine phosphorylase: pdp; purine-nucleoside phosphorylase: deoD.
- (R)-S-Lactoylglutathione <=> Methylglyoxal. (R)-S-Lactoylglutathione <=> Glutathione + Methylglyoxal (R02530, EC 4.4.1.5). Catalysed by lactoylglutathione lyase: fosA (CFREI_06925).
- beta-D-Fructose 6-phosphate <=> alpha-D-Glucose 6-phosphate. alpha-D-Glucose 6-phosphate <=> beta-D-Fructose 6-phosphate (R02740, EC 5.3.1.9). Catalysed by glucose-6-phosphate isomerase: pgi.
- 2-Deoxy-D-ribose 5-phosphate <=> D-Glyceraldehyde 3-phosphate. 2-Deoxy-D-ribose 5-phosphate <=> D-Glyceraldehyde 3-phosphate + Acetaldehyde (R01066, EC 4.1.2.4). Catalysed by deoxyribose-phosphate aldolase: deoC (CFREI_10335).
- 2-Deoxy-D-ribose 5-phosphate <=> Deoxyribose. 2-Deoxy-D-ribose 5-phosphate + ADP <=> Deoxyribose + ATP (R02750, EC 2.7.1.15). Catalysed by ribokinase: rbsK.
- 3-Oxoacyl-[acyl-carrier protein] <=> (3R)-3-Hydroxyacyl-[acyl-carrier protein]. (3R)-3-Hydroxyacyl-[acyl-carrier protein] + NADP+ <=> 3-Oxoacyl-[acyl-carrier protein] + NADPH + H+ (R02767, EC 1.1.1.100). Catalysed by 3-oxoacyl-[acyl-carrier protein] reductase: ycdF, fabG1, fabG3.
- UDP-N-acetylmuramoyl-L-alanine <=> UDP-N-acetylmuramoyl-L-alanyl-D-glutamate. ATP + UDP-N-acetylmuramoyl-L-alanine + D-Glutamate <=> ADP + Orthophosphate + UDP-N-acetylmuramoyl-L-alanyl-D-glutamate (R02783, EC 6.3.2.9). Catalysed by UDP-N-acetylmuramoylalanine--D-glutamate ligase: murD (CFREI_09405).
- UDP-N-acetylmuramoyl-L-alanyl-gamma-D-glutamyl-L-lysine <=> UDPMurNAc(oyl-L-Ala-D-gamma-Glu-L-Lys-D-Ala-D-Ala). ATP + UDP-N-acetylmuramoyl-L-alanyl-gamma-D-glutamyl-L-lysine + D-Alanyl-D-alanine <=> ADP + Orthophosphate + UDPMurNAc(oyl-L-Ala-D-gamma-Glu-L-Lys-D-Ala-D-Ala) (R04573, EC 6.3.2.10). Catalysed by UDP-N-acetylmuramoyl-tripeptide--D-alanyl-D-alanine ligase: murF.
- UDPMurNAc(oyl-L-Ala-D-gamma-Glu-L-Lys-D-Ala-D-Ala) <=> MurAc(oyl-L-Ala-D-gamma-Glu-L-Lys-D-Ala-D-Ala)-diphospho-undecaprenol. UDPMurNAc(oyl-L-Ala-D-gamma-Glu-L-Lys-D-Ala-D-Ala) + di-trans,poly-cis-Undecaprenyl phosphate <=> UMP + MurAc(oyl-L-Ala-D-gamma-Glu-L-Lys-D-Ala-D-Ala)-diphospho-undecaprenol (R05629, EC 2.7.8.13). Catalysed by phospho-N-acetylmuramoyl-pentapeptide-transferase: mraY.
- MurAc(oyl-L-Ala-D-gamma-Glu-L-Lys-D-Ala-D-Ala)-diphospho-undecaprenol <=> Undecaprenyl-diphospho-N-acetylmuramoyl-(N-acetylglucosamine)-L-alanyl-gamma-D-glutamyl-L-lysyl-D-alanyl-D-alanine. MurAc(oyl-L-Ala-D-gamma-Glu-L-Lys-D-Ala-D-Ala)-diphospho-undecaprenol + UDP-N-acetyl-alpha-D-glucosamine <=> Undecaprenyl-diphospho-N-acetylmuramoyl-(N-acetylglucosamine)-L-alanyl-gamma-D-glutamyl-L-lysyl-D-alanyl-D-alanine + UDP (R05662, EC 2.4.1.227). Catalysed by UDP-N-acetylglucosamine--N-acetylmuramyl-(pentapeptide) pyrophosphoryl-undecaprenol N-acetylglucosamine transferase: murG2.
- Undecaprenyl-diphospho-N-acetylmuramoyl-(N-acetylglucosamine)-L-alanyl-gamma-D-glutamyl-L-lysyl-D-alanyl-D-alanine <=> Undecaprenyl-diphospho-N-acetylmuramoyl-(N-acetylglucosamine)-L-alanyl-D-isoglutaminyl-L-lysyl-D-alanyl-D-alanine. ATP + Undecaprenyl-diphospho-N-acetylmuramoyl-(N-acetylglucosamine)-L-alanyl-gamma-D-glutamyl-L-lysyl-D-alanyl-D-alanine + Ammonia <=> ADP + Orthophosphate + Undecaprenyl-diphospho-N-acetylmuramoyl-(N-acetylglucosamine)-L-alanyl-D-isoglutaminyl-L-lysyl-D-alanyl-D-alanine (R05030, EC 6.3.5.13). Catalysed by lipid II isoglutaminyl synthase (glutamine-hydrolysing): CFREI_00580; lipid II isoglutaminyl synthase (glutamine-hydrolysing): CFREI_00585.
- XTP <=> Xanthosine 5'-phosphate. XTP + H2O <=> Xanthosine 5'-phosphate + Diphosphate (R02720, EC 3.6.1.66). Catalysed by XTP/dITP diphosphohydrolase: CFREI_11160.
- Pantetheine <=> Pantetheine 4'-phosphate. ATP + Pantetheine <=> ADP + Pantetheine 4'-phosphate (R02971, EC 2.7.1.33). Catalysed by type I pantothenate kinase: coaA.
- 3-Mercaptolactate <=> Mercaptopyruvate. 3-Mercaptolactate + NAD+ <=> Mercaptopyruvate + NADH + H+ (R03104, EC 1.1.1.27). Catalysed by L-lactate dehydrogenase: ldhA.
- UDP-N-acetylmuramoyl-L-alanine <=> UDP-N-acetylmuramate. ATP + UDP-N-acetylmuramate + L-Alanine <=> ADP + Orthophosphate + UDP-N-acetylmuramoyl-L-alanine (R03193, EC 6.3.2.8). Catalysed by UDP-N-acetylmuramate--alanine ligase: murC (CFREI_09390).
- O-Acetyl-L-homoserine <=> L-Cystathionine. O-Acetyl-L-homoserine + L-Cysteine <=> L-Cystathionine + Acetate (R03217, EC 2.5.1.48). Catalysed by cystathionine gamma-synthase: metB.
- 3-(2,3-Dihydroxyphenyl)propanoate <=> 2-Hydroxy-6-oxonona-2,4-diene-1,9-dioate. 3-(2,3-Dihydroxyphenyl)propanoate + Oxygen <=> 2-Hydroxy-6-oxonona-2,4-diene-1,9-dioate (R04376, EC 1.13.11.16). Catalysed by 2,3-dihydroxyphenylpropionate 1,2-dioxygenase: mhpB.
- 2-Carboxy-2,5-dihydro-5-oxofuran-2-acetate <=> 2-Oxo-2,3-dihydrofuran-5-acetate. 2-Carboxy-2,5-dihydro-5-oxofuran-2-acetate <=> 2-Oxo-2,3-dihydrofuran-5-acetate + CO2 (R03470, EC 4.1.1.44). Catalysed by 4-carboxymuconolactone decarboxylase: CFREI_08310, CFREI_08605.
- Carbamate <=> Carbamoyl phosphate. ATP + Carbamate <=> ADP + Carbamoyl phosphate (R01395, EC 6.3.5.5). Catalysed by carbamoyl-phosphate synthase large subunit: carB; carbamoyl-phosphate synthase small subunit: carA.
- D-Allose 6-phosphate <=> D-Allulose 6-phosphate (R09030, EC 5.3.1.6). Catalysed by ribose 5-phosphate isomerase B: rpiB.
- L-Selenocysteine <=> L-Alanine + Hydrogen selenide. L-Selenocysteine + Reduced acceptor <=> Hydrogen selenide + L-Alanine + Acceptor (R03599, EC 4.4.1.16). Catalysed by cysteine desulfurase / selenocysteine lyase: csd (CFREI_07080).
- Glutaminyl-tRNA <=> L-Glutamyl-tRNA(Gln). Glutaminyl-tRNA + L-Glutamate + Orthophosphate + ADP <=> L-Glutamyl-tRNA(Gln) + L-Glutamine + ATP + H2O (R03905, EC 6.3.5.7). Catalysed by aspartyl-tRNA(Asn)/glutamyl-tRNA(Gln) amidotransferase subunit A: gatA1 (CFREI_05555); aspartyl-tRNA(Asn)/glutamyl-tRNA(Gln) amidotransferase subunit B: gatB (CFREI_05680); aspartyl-tRNA(Asn)/glutamyl-tRNA(Gln) amidotransferase subunit C: gatC (CFREI_05550).
- Phenylpropanoate <=> cis-3-(Carboxy-ethyl)-3,5-cyclo-hexadiene-1,2-diol. Phenylpropanoate + Oxygen + NADH + H+ <=> cis-3-(Carboxy-ethyl)-3,5-cyclo-hexadiene-1,2-diol + NAD+ (R06782, EC 1.14.12.19). Catalysed by 3-phenylpropionate/trans-cinnamate dioxygenase ferredoxin reductase component: bedA; 3-phenylpropionate/trans-cinnamate dioxygenase subunit alpha: hcaE; 3-phenylpropionate/trans-cinnamate dioxygenase ferredoxin component: hcaC.
- cis-3-(Carboxy-ethyl)-3,5-cyclo-hexadiene-1,2-diol <=> 3-(2,3-Dihydroxyphenyl)propanoate. cis-3-(Carboxy-ethyl)-3,5-cyclo-hexadiene-1,2-diol + NAD+ <=> 3-(2,3-Dihydroxyphenyl)propanoate + NADH + H+ (R06784, EC 1.3.1.87). Catalysed by 2,3-dihydroxy-2,3-dihydrophenylpropionate dehydrogenase: bphB.
- L-Selenocysteine <=> L-Selenocystathionine. O-Phosphorylhomoserine + L-Selenocysteine <=> L-Selenocystathionine + Orthophosphate (R04944, EC 2.5.1.48). Catalysed by cystathionine gamma-synthase: metB.
- L-Selenocystathionine <=> Selenohomocysteine. L-Selenocystathionine + H2O <=> Selenohomocysteine + Ammonia + Pyruvate (R04941, EC 4.4.1.13). Catalysed by cysteine-S-conjugate beta-lyase: patB.
- Selenohomocysteine <=> L-Selenomethionine. Selenohomocysteine + 5-Methyltetrahydropteroyltri-L-glutamate <=> L-Selenomethionine + Tetrahydropteroyltri-L-glutamate (R09365, EC 2.1.1.13). Catalysed by 5-methyltetrahydrofolate--homocysteine methyltransferase: metH.
- L-Selenomethionine <=> Selenomethionyl-tRNA(Met). ATP + L-Selenomethionine + tRNA(Met) <=> AMP + Diphosphate + Selenomethionyl-tRNA(Met) (R04773, EC 6.1.1.10). Catalysed by methionyl-tRNA synthetase: metG (CFREI_04090).
- L-Selenocysteine <=> L-Selenocystathionine. O-Succinyl-L-homoserine + L-Selenocysteine <=> L-Selenocystathionine + Succinate (R04946, EC 2.5.1.48). Catalysed by cystathionine gamma-synthase: metB.
- trans-3-Chloroallyl aldehyde <=> trans-3-Chloro-2-propene-1-ol. trans-3-Chloro-2-propene-1-ol + NAD+ <=> trans-3-Chloroallyl aldehyde + NADH + H+ (R05233, EC 1.1.1.1). Catalysed by alcohol dehydrogenase, propanol-preferring: adh.
- cis-3-Chloroallyl aldehyde <=> cis-3-Chloro-2-propene-1-ol. cis-3-Chloro-2-propene-1-ol + NAD+ <=> cis-3-Chloroallyl aldehyde + NADH + H+ (R05234, EC 1.1.1.1). Catalysed by alcohol dehydrogenase, propanol-preferring: adh.
- Adipate semialdehyde <=> Adipate. Adipate semialdehyde + NADP+ + H2O <=> Adipate + NADPH + H+ (R05099, EC 1.2.1.4). Catalysed by NADP-dependent aldehyde dehydrogenase: aldH (CFREI_06645).
- Cobalt-precorrin 3 <=> Cobalt-precorrin 4. Cobalt-precorrin 3 + S-Adenosyl-L-methionine <=> Cobalt-precorrin 4 + S-Adenosyl-L-homocysteine (R05809, EC 2.1.1.131). Catalysed by precorrin-2 C20-methyltransferase / precorrin-3B C17-methyltransferase: cobJ.
- (S)-2-Aminobutanoate <=> 2-Oxobutanoate. (S)-2-Aminobutanoate + 2-Oxoglutarate <=> 2-Oxobutanoate + L-Glutamate (R10991, EC 2.6.1.42). Catalysed by branched-chain amino acid aminotransferase: ilvE.

Other genes on the map:
- atpB (CFREI_05385): ATP synthase subunit a [K02108]
- atpF (CFREI_05395): ATP synthase subunit b [K02109]
- atpE (CFREI_05390): ATP synthase subunit c [K02110]
- atpA (CFREI_05405): ATP synthase subunit alpha [K02111; EC 7.1.2.2, 7.2.2.1]
- atpD (CFREI_05415): ATP synthase subunit beta [K02112; EC 7.1.2.2, 7.2.2.1]
- atpH (CFREI_05400): ATP synthase subunit delta [K02113]
- atpC (CFREI_05420): ATP synthase epsilon chain [K02114]
- atpG (CFREI_05410): ATP synthase gamma chain [K02115]
- ctaD (CFREI_11275): Cytochrome c oxidase subunit 1 [K02274; EC 7.1.1.9]
- ctaC (CFREI_09570): Cytochrome c oxidase subunit 2 precursor [K02275; EC 7.1.1.9]
- ctaE (CFREI_09560): Cytochrome c oxidase subunit 3 [K02276; EC 7.1.1.9]
- nagB (CFREI_08445): Glucosamine-6-phosphate deaminase [K02564; EC 3.5.99.6]
- pbpB (CFREI_09425): Penicillin-binding protein PbpB [K03587; EC 3.4.16.4]
- CFREI_06530: NADH dehydrogenase-like protein [K03885; EC 1.6.5.9]
- qcrC (CFREI_09555): Menaquinol-cytochrome c reductase cytochrome c subunit [K03889; EC 7.1.1.8]
- aioB (CFREI_09550): Arsenite oxidase subunit AioB precursor [K03890; EC 7.1.1.8]
- petB (CFREI_09545): Cytochrome b6 [K03891; EC 7.1.1.8]
- pbpA (CFREI_00095): Penicillin-binding protein A [K05364]
- dacB (CFREI_12195): D-alanyl-D-alanine carboxypeptidase DacB precursor [K07259; EC 3.4.16.4, 3.4.21.-]

Name of this pathway: Metabolic pathways - Corynebacterium freiburgense
KEGG pathway cfg01100
